One subsystem of Model Exported from COBRA Toolbox (pwendering/COMMIT), a genome-scale metabolic model of an organism or community that the file does not name: 249 reactions and 197 genes (part 1 of 2).
The model file names no subsystems; reactions are grouped by the subsystem or pathway that their identifiers have in BiGG, VMH, KEGG or MetaCyc, so a group may be only a fragment of its pathway.

reaction | equation | compartment | EC | gene rule | PMID
MNXR94681_e | 1,2-Diacyl-sn-glycerol (dioctadec-11-enoyl, n-C18:1) [extracellular space] -> 1,2-Diacyl-sn-glycerol (dioctadec-11-enoyl, n-C18:1) [cytosol] | several | - | - | -
MNXR94750_e | 2-Acyl-sn-glycero-3-phosphoethanolamine (n-C12:0) [extracellular space] -> 2-Acyl-sn-glycero-3-phosphoethanolamine (n-C12:0) [cytosol] | several | - | - | -
MNXR94751_e | 2-Acyl-sn-glycero-3-phosphoethanolamine (n-C14:0) [extracellular space] -> 2-Acyl-sn-glycero-3-phosphoethanolamine (n-C14:0) [cytosol] | several | - | - | -
MNXR94752_e | 2-Acyl-sn-glycero-3-phosphoethanolamine (n-C14:1) [extracellular space] -> 2-Acyl-sn-glycero-3-phosphoethanolamine (n-C14:1) [cytosol] | several | - | - | -
MNXR94753_e | 2-Acyl-sn-glycero-3-phosphoethanolamine (n-C16:0) [extracellular space] -> 2-Acyl-sn-glycero-3-phosphoethanolamine (n-C16:0) [cytosol] | several | - | - | -
MNXR94755_e | 2-Acyl-sn-glycero-3-phosphoethanolamine (n-C18:0) [extracellular space] -> 2-Acyl-sn-glycero-3-phosphoethanolamine (n-C18:0) [cytosol] | several | - | - | -
MNXR94756_e | 2-Acyl-sn-glycero-3-phosphoethanolamine (n-C18:1) [extracellular space] -> 2-Acyl-sn-glycero-3-phosphoethanolamine (n-C18:1) [cytosol] | several | - | - | -
MNXR94766_e | 2-Acyl-sn-glycero-3-phosphoglycerol (n-C14:1) [extracellular space] -> 2-Acyl-sn-glycero-3-phosphoglycerol (n-C14:1) [cytosol] | several | - | - | -
MNXR94767_e | 2-Acyl-sn-glycero-3-phosphoglycerol (n-C16:0) [extracellular space] -> 2-Acyl-sn-glycero-3-phosphoglycerol (n-C16:0) [cytosol] | several | - | - | -
MNXR94768_e | 2-Acyl-sn-glycero-3-phosphoglycerol (n-C16:1) [extracellular space] -> 2-Acyl-sn-glycero-3-phosphoglycerol (n-C16:1) [cytosol] | several | - | - | -
MNXR94769_e | 2-Acyl-sn-glycero-3-phosphoglycerol (n-C18:0) [extracellular space] -> 2-Acyl-sn-glycero-3-phosphoglycerol (n-C18:0) [cytosol] | several | - | - | -
MNXR94770_e | 2-Acyl-sn-glycero-3-phosphoglycerol (n-C18:1) [extracellular space] -> 2-Acyl-sn-glycero-3-phosphoglycerol (n-C18:1) [cytosol] | several | - | - | -
MNXR95952_e | H2O [cytosol] + ATP [cytosol] + L-Arginine [extracellular space] -> H+ [cytosol] + ADP [cytosol] + L-Arginine [cytosol] + Phosphate [cytosol] | several | - | Soil802|Soil802.peg.3699 or (Soil802|Soil802.peg.3066 and Soil802|Soil802.peg.3699) | -
MNXR95951_e | L-Arginine [extracellular space] <-> L-Arginine [cytosol] | several | - | Soil802|Soil802.peg.240 | -
MNXR95946_c | Ornithine [cytosol] + L-Arginine [extracellular space] <-> L-Arginine [cytosol] + Ornithine [extracellular space] | several | - | Soil802|Soil802.peg.3458 | -
MNXR102222_e | H2O [cytosol] + ATP [cytosol] + Ornithine [extracellular space] -> H+ [cytosol] + ADP [cytosol] + Ornithine [cytosol] + Phosphate [cytosol] | several | - | Soil802|Soil802.peg.3699 or (Soil802|Soil802.peg.1896 and Soil802|Soil802.peg.342) | -
MNXR102223_e | Ornithine [extracellular space] <-> Ornithine [cytosol] | several | - | Soil802|Soil802.peg.240 | -
export_MNXM89689 | Ornithine [cytosol] -> Ornithine [extracellular space] | several | - | - | -
MNXR95953_e | H+ [extracellular space] + L-Arginine [extracellular space] -> H+ [cytosol] + L-Arginine [cytosol] | several | - | Soil802|Soil802.peg.1079 | -
MNXR96066_e | H+ [extracellular space] + L-Asparagine [extracellular space] <-> H+ [cytosol] + L-Asparagine [cytosol] | several | - | Soil802|Soil802.peg.1114 | -
MNXR96103_e | H2O [cytosol] + ATP [cytosol] + L-Aspartate [extracellular space] -> H+ [cytosol] + L-Aspartate [cytosol] + ADP [cytosol] + Phosphate [cytosol] | several | - | Soil802|Soil802.peg.3063 and Soil802|Soil802.peg.3066 | -
MNXR96353_e | H+ [extracellular space] + Butyrate (n-C4:0) [extracellular space] <-> H+ [cytosol] + Butyrate (n-C4:0) [cytosol] | several | - | Soil802|Soil802.peg.1211 | -
MNXR96354_e | Butyrate (n-C4:0) [extracellular space] + Sodium [extracellular space] -> Butyrate (n-C4:0) [cytosol] + Sodium [cytosol] | several | - | Soil802|Soil802.peg.1211 | -
MNXR96437_e | Calcium [cytosol] + H+ [extracellular space] -> H+ [cytosol] + Calcium [extracellular space] | several | - | Soil802|Soil802.peg.480 | -
MNXR96460_e | Calcium [cytosol] + Sodium [extracellular space] <-> Sodium [cytosol] + Calcium [extracellular space] | several | - | - | -
MNXR96691_e | H2O [cytosol] + ATP [cytosol] + Choline [extracellular space] -> H+ [cytosol] + ADP [cytosol] + Phosphate [cytosol] + Choline [cytosol] | several | - | Soil802|Soil802.peg.4020 or (Soil802|Soil802.peg.969 and Soil802|Soil802.peg.970 and Soil802|Soil802.peg.971 and Soil802|Soil802.peg.972) | -
MNXR96692_c | H+ [extracellular space] + Choline [extracellular space] <-> H+ [cytosol] + Choline [cytosol] | several | - | Soil802|Soil802.peg.3107 | -
MNXR96796_e | H+ [cytosol] + 2 Chloride [extracellular space] <-> 2 Chloride [cytosol] + H+ [extracellular space] | several | - | - | -
MNXR96810_e | CO2 [extracellular space] <-> CO2 [cytosol] | several | - | none (spontaneous) | -
MNXR96863_e | Carbon monoxide [cytosol] <-> Carbon monoxide [extracellular space] | several | - | - | -
MNXR96902_e | H2O [cytosol] + ATP [cytosol] + D-Carnitine [extracellular space] -> H+ [cytosol] + D-Carnitine [cytosol] + ADP [cytosol] + Phosphate [cytosol] | several | - | Soil802|Soil802.peg.3637 | -
MNXR96903_e | H+ [extracellular space] + D-Carnitine [extracellular space] <-> H+ [cytosol] + D-Carnitine [cytosol] | several | - | - | -
MNXR97037_e | 2 H+ [cytosol] + Menaquinol 7 C46H66O2 [cytosol] + 0.5 O2 [cytosol] -> Menaquinone 7 C46H64O2 [cytosol] + H2O [cytosol] + 2 H+ [extracellular space] | several | - | Soil802|Soil802.peg.1347 | -
MNXR97031_e | 2 H+ [cytosol] + Ubiquinol-8 [cytosol] + 0.5 O2 [cytosol] -> H2O [cytosol] + Ubiquinone-8 [cytosol] + 2 H+ [extracellular space] | several | - | Soil802|Soil802.peg.1344 and Soil802|Soil802.peg.1346 and Soil802|Soil802.peg.1347 | -
MNXR99144_e | CoA [cytosol] + ATP [cytosol] + H+ [extracellular space] + Dodecanoate (n-C12:0) [extracellular space] -> H+ [cytosol] + Diphosphate [cytosol] + AMP [cytosol] + Dodecanoyl-CoA (n-C12:0CoA) [cytosol] | several | - | Soil802|Soil802.peg.1069 or Soil802|Soil802.peg.1276 | -
MNXR99147_e | CoA [cytosol] + ATP [cytosol] + H+ [extracellular space] + Tetradecanoate (n-C14:0) [extracellular space] -> H+ [cytosol] + Diphosphate [cytosol] + AMP [cytosol] + Tetradecanoyl-CoA (n-C14:0CoA) [cytosol] | several | - | Soil802|Soil802.peg.1069 or Soil802|Soil802.peg.1276 | -
MNXR99149_e | CoA [cytosol] + ATP [cytosol] + H+ [extracellular space] + Tetradecenoate (n-C14:1) [extracellular space] -> H+ [cytosol] + Diphosphate [cytosol] + AMP [cytosol] + Tetradecenoyl-CoA (n-C14:1CoA) [cytosol] | several | - | Soil802|Soil802.peg.1069 or Soil802|Soil802.peg.1276 | -
MNXR99155_e | CoA [cytosol] + ATP [cytosol] + H+ [extracellular space] + Hexadecanoate (n-C16:0) [extracellular space] -> H+ [cytosol] + Diphosphate [cytosol] + AMP [cytosol] + Palmitoyl-CoA (n-C16:0CoA) [cytosol] | several | - | Soil802|Soil802.peg.1069 or Soil802|Soil802.peg.1276 | -
MNXR99158_e | CoA [cytosol] + ATP [cytosol] + H+ [extracellular space] + Hexadecenoate (n-C16:1) [extracellular space] -> H+ [cytosol] + Diphosphate [cytosol] + AMP [cytosol] + Hexadecenoyl-CoA (n-C16:1CoA) [cytosol] | several | - | Soil802|Soil802.peg.1069 or Soil802|Soil802.peg.1276 | -
MNXR99167_e | CoA [cytosol] + ATP [cytosol] + H+ [extracellular space] + Octadecanoate (n-C18:0) [extracellular space] -> H+ [cytosol] + Diphosphate [cytosol] + AMP [cytosol] + Stearoyl-CoA (n-C18:0CoA) [cytosol] | several | - | Soil802|Soil802.peg.1069 or Soil802|Soil802.peg.1276 | -
MNXR99173_e | CoA [cytosol] + ATP [cytosol] + H+ [extracellular space] + Octadecenoate (n-C18:1) [extracellular space] -> H+ [cytosol] + Diphosphate [cytosol] + AMP [cytosol] + Octadecenoyl-CoA (n-C18:1CoA) [cytosol] | several | - | Soil802|Soil802.peg.1069 or Soil802|Soil802.peg.1276 | -
MNXR99204_e | CoA [cytosol] + ATP [cytosol] + H+ [extracellular space] + Hexanoate (n-C6:0) [extracellular space] -> H+ [cytosol] + Diphosphate [cytosol] + AMP [cytosol] + Hexanoyl-CoA (n-C6:0CoA) [cytosol] | several | - | Soil802|Soil802.peg.1069 or Soil802|Soil802.peg.1276 | -
MNXR99476_e | 3 H+ [cytosol] + Ubiquinone-8 [cytosol] + Formate [cytosol] -> CO2 [cytosol] + Ubiquinol-8 [cytosol] + 2 H+ [extracellular space] | several | - | Soil802|Soil802.peg.1029 | -
MNXR99885_e | H2O [cytosol] + ATP [cytosol] + Glycerophosphoglycerol [extracellular space] -> H+ [cytosol] + Glycerophosphoglycerol [cytosol] + ADP [cytosol] + Phosphate [cytosol] | several | - | Soil802|Soil802.peg.2812 or (Soil802|Soil802.peg.1618 and Soil802|Soil802.peg.1954 and Soil802|Soil802.peg.279) | -
MNXR100236_e | H2O [cytosol] + ATP [cytosol] + D-Glucose [extracellular space] -> H+ [cytosol] + D-Glucose [cytosol] + ADP [cytosol] + Phosphate [cytosol] | several | - | Soil802|Soil802.peg.919 or (Soil802|Soil802.peg.243 and Soil802|Soil802.peg.244) | -
MNXR100177_e | Ubiquinone-8 [cytosol] + H2O [extracellular space] + D-Glucose [extracellular space] -> Ubiquinol-8 [cytosol] + H+ [extracellular space] + D-Gluconate [extracellular space] | several | - | Soil802|Soil802.peg.1976 | -
MNXR99921_e | FAD [cytosol] + D-Gluconate [extracellular space] <-> FADH2 [cytosol] + 2-Dehydro-D-gluconate [extracellular space] | several | - | - | -
MNXR94790_e | H+ [extracellular space] + 2-Dehydro-D-gluconate [extracellular space] -> H+ [cytosol] + 2-Dehydro-D-gluconate [cytosol] | several | - | - | -
export_MNXM582 | 2-Dehydro-D-gluconate [cytosol] -> 2-Dehydro-D-gluconate [extracellular space] | several | - | - | -
MNXR100209_e | H+ [extracellular space] + D-Gluconate [extracellular space] <-> H+ [cytosol] + D-Gluconate [cytosol] | several | - | - | -
export_MNXM341 | D-Gluconate [cytosol] -> D-Gluconate [extracellular space] | several | - | - | -
MNXR100314_e | H2O [cytosol] + ATP [cytosol] + Glycine betaine [extracellular space] -> H+ [cytosol] + Glycine betaine [cytosol] + ADP [cytosol] + Phosphate [cytosol] | several | - | Soil802|Soil802.peg.4020 or (Soil802|Soil802.peg.969 and Soil802|Soil802.peg.970 and Soil802|Soil802.peg.971 and Soil802|Soil802.peg.972) | -
MNXR100315_e | H+ [extracellular space] + Glycine betaine [extracellular space] <-> H+ [cytosol] + Glycine betaine [cytosol] | several | - | Soil802|Soil802.peg.3107 | -
MNXR100343_e | Glycerol [cytosol] <-> Glycerol [extracellular space] | several | - | Soil802|Soil802.peg.1713 or Soil802|Soil802.peg.3691 | -
MNXR100466_e | H+ [extracellular space] + Guanine [extracellular space] -> H+ [cytosol] + Guanine [cytosol] | several | - | Soil802|Soil802.peg.1749 | -
MNXR100465_e | Guanine [extracellular space] <-> Guanine [cytosol] | several | - | - | -
MNXR98641_e | H2O [extracellular space] <-> H2O [cytosol] | several | - | Soil802|Soil802.peg.2534 (can also be spontaneous) | -
MNXR100583_e | H+ [extracellular space] + Hexadecanoate (n-C16:0) [extracellular space] -> H+ [cytosol] + Hexadecanoate (n-C16:0) [cytosol] | several | - | Soil802|Soil802.peg.1341 | -
MNXR100622_e | H+ [extracellular space] + Hexanoate (n-C6:0) [extracellular space] <-> H+ [cytosol] + Hexanoate (n-C6:0) [cytosol] | several | - | - | -
MNXR100644_e | H2O [cytosol] + ATP [cytosol] + L-Histidine [extracellular space] -> H+ [cytosol] + L-Histidine [cytosol] + ADP [cytosol] + Phosphate [cytosol] | several | - | Soil802|Soil802.peg.3699 | -
MNXR100645_e | H+ [extracellular space] + L-Histidine [extracellular space] <-> H+ [cytosol] + L-Histidine [cytosol] | several | - | - | -
MNXR100821_e | H2O [cytosol] + ATP [cytosol] + L-Isoleucine [extracellular space] -> H+ [cytosol] + L-Isoleucine [cytosol] + ADP [cytosol] + Phosphate [cytosol] | several | - | (Soil802|Soil802.peg.1250 and Soil802|Soil802.peg.1252 and Soil802|Soil802.peg.633) or (Soil802|Soil802.peg.1253 and Soil802|Soil802.peg.633 and Soil802|Soil802.peg.634) | -
MNXR100822_e | H+ [extracellular space] + L-Isoleucine [extracellular space] <-> H+ [cytosol] + L-Isoleucine [cytosol] | several | - | - | -
MNXR101054_e | H2O [cytosol] + ATP [cytosol] + L-Leucine [extracellular space] -> H+ [cytosol] + L-Leucine [cytosol] + ADP [cytosol] + Phosphate [cytosol] | several | - | (Soil802|Soil802.peg.1250 and Soil802|Soil802.peg.1252 and Soil802|Soil802.peg.633) or (Soil802|Soil802.peg.1253 and Soil802|Soil802.peg.633 and Soil802|Soil802.peg.634) or (Soil802|Soil802.peg.1250 and Soil802|Soil802.peg.1252 and Soil802|Soil802.peg.630 and Soil802|Soil802.peg.633) | -
MNXR101056_e | L-Leucine [extracellular space] + Sodium [extracellular space] <-> L-Leucine [cytosol] + Sodium [cytosol] | several | - | - | -
MNXR101802_e | H2O [cytosol] + Sodium [cytosol] + ATP [cytosol] -> H+ [cytosol] + ADP [cytosol] + Phosphate [cytosol] + Sodium [extracellular space] | several | - | Soil802|Soil802.peg.1122 | -
MNXR101866_e | 4 H+ [cytosol] + NADH [cytosol] + 2-Demethylmenaquinone 8 [cytosol] -> 2-Demethylmenaquinol 8 [cytosol] + NAD+ [cytosol] + 3 H+ [extracellular space] | several | - | (Soil802|Soil802.peg.3883 and Soil802|Soil802.peg.3886 and Soil802|Soil802.peg.3888 and Soil802|Soil802.peg.3892) or (Soil802|Soil802.peg.3883 and Soil802|Soil802.peg.3886 and Soil802|Soil802.peg.3891 and Soil802|Soil802.peg.3892) or (Soil802|Soil802.peg.3883 and Soil802|Soil802.peg.3886 and Soil802|Soil802.peg.3888 and Soil802|Soil802.peg.3891 and Soil802|Soil802.peg.3892) | -
MNXR101803_e | Sodium [cytosol] + H+ [extracellular space] -> H+ [cytosol] + Sodium [extracellular space] | several | - | Soil802|Soil802.peg.1171 or Soil802|Soil802.peg.1825 or Soil802|Soil802.peg.2457 | -
MNXR101927_e | 3 H+ [cytosol] + Menaquinone 6 [cytosol] + NADPH [cytosol] -> NADP+ [cytosol] + Menaquinol 6 [cytosol] + 2 H+ [extracellular space] | several | - | Soil802|Soil802.peg.3892 | -
MNXR101950_e | Ammonium [extracellular space] <-> Ammonium [cytosol] | several | - | Soil802|Soil802.peg.2066 (can also be spontaneous) | -
MNXR101986_e | 2 H+ [cytosol] + Ubiquinol-8 [cytosol] + Nitrate [cytosol] -> Nitrite [cytosol] + H2O [cytosol] + Ubiquinone-8 [cytosol] + 2 H+ [extracellular space] | several | - | Soil802|Soil802.peg.3741 and Soil802|Soil802.peg.3742 and Soil802|Soil802.peg.3743 and Soil802|Soil802.peg.3744 | -
MNXR101912_e | Nitrite [cytosol] -> Nitrite [extracellular space] | several | - | Soil802|Soil802.peg.3347 or Soil802|Soil802.peg.3740 | -
MNXR101984_e | H+ [extracellular space] + Nitrite [extracellular space] <-> H+ [cytosol] + Nitrite [cytosol] | several | - | - | -
MNXR102059_e | 2 H+ [cytosol] + Menaquinol 7 C46H66O2 [cytosol] + Nitrate [cytosol] -> Nitrite [cytosol] + Menaquinone 7 C46H64O2 [cytosol] + H2O [cytosol] + 2 H+ [extracellular space] | several | - | Soil802|Soil802.peg.3348 | -
MNXR102090_e | O2 [extracellular space] <-> O2 [cytosol] | several | - | none (spontaneous) | -
MNXR102310_e | H2O [cytosol] + ATP [cytosol] + 1,2-dioctadec-11-enoyl-sn-glycerol 3-phosphate [cytosol] -> H+ [cytosol] + ADP [cytosol] + Phosphate [cytosol] + 1,2-dioctadec-11-enoyl-sn-glycerol 3-phosphate [extracellular space] | several | - | Soil802|Soil802.peg.583 | -
MNXR102441_e | H2O [cytosol] + Phosphatidylethanolamine (didodecanoyl, n-C12:0) [cytosol] + ATP [cytosol] -> H+ [cytosol] + ADP [cytosol] + Phosphate [cytosol] + Phosphatidylethanolamine (didodecanoyl, n-C12:0) [extracellular space] | several | - | Soil802|Soil802.peg.2643 or Soil802|Soil802.peg.583 | -
MNXR102442_e | H2O [cytosol] + Phosphatidylethanolamine (ditetradecanoyl, n-C14:0) [cytosol] + ATP [cytosol] -> H+ [cytosol] + ADP [cytosol] + Phosphate [cytosol] + Phosphatidylethanolamine (ditetradecanoyl, n-C14:0) [extracellular space] | several | - | Soil802|Soil802.peg.583 | -
MNXR102443_e | H2O [cytosol] + ATP [cytosol] + Phosphatidylethanolamine (ditetradec-7-enoyl, n-C14:1) [cytosol] -> H+ [cytosol] + ADP [cytosol] + Phosphate [cytosol] + Phosphatidylethanolamine (ditetradec-7-enoyl, n-C14:1) [extracellular space] | several | - | Soil802|Soil802.peg.583 | -
MNXR102444_e | H2O [cytosol] + ATP [cytosol] + Phosphatidylethanolamine (dihexadecanoyl, n-C16:0) [cytosol] -> H+ [cytosol] + ADP [cytosol] + Phosphate [cytosol] + Phosphatidylethanolamine (dihexadecanoyl, n-C16:0) [extracellular space] | several | - | Soil802|Soil802.peg.2643 or Soil802|Soil802.peg.583 | -
MNXR102450_e | H2O [cytosol] + ATP [cytosol] + Phosphatidylethanolamine (dioctadecanoyl, n-C18:0) [cytosol] -> H+ [cytosol] + ADP [cytosol] + Phosphate [cytosol] + Phosphatidylethanolamine (dioctadecanoyl, n-C18:0) [extracellular space] | several | - | Soil802|Soil802.peg.2643 or Soil802|Soil802.peg.583 | -
MNXR102459_e | H2O [cytosol] + Phosphatidylethanolamine (dioctadec-11-enoyl, n-C18:1) [cytosol] + ATP [cytosol] -> H+ [cytosol] + ADP [cytosol] + Phosphate [cytosol] + Phosphatidylethanolamine (dioctadec-11-enoyl, n-C18:1) [extracellular space] | several | - | Soil802|Soil802.peg.2643 or Soil802|Soil802.peg.583 | -
MNXR102518_e | H2O [cytosol] + Phosphatidylglycerol (ditetradec-7-enoyl, n-C14:1) [cytosol] + ATP [cytosol] -> H+ [cytosol] + ADP [cytosol] + Phosphate [cytosol] + Phosphatidylglycerol (ditetradec-7-enoyl, n-C14:1) [extracellular space] | several | - | Soil802|Soil802.peg.583 | -
MNXR102519_e | H2O [cytosol] + ATP [cytosol] + Phosphatidylglycerol (dihexadecanoyl, n-C16:0) [cytosol] -> H+ [cytosol] + ADP [cytosol] + Phosphate [cytosol] + Phosphatidylglycerol (dihexadecanoyl, n-C16:0) [extracellular space] | several | - | Soil802|Soil802.peg.583 | -
MNXR102520_e | H2O [cytosol] + ATP [cytosol] + Phosphatidylglycerol (dihexadec-9-enoyl, n-C16:1) [cytosol] -> H+ [cytosol] + ADP [cytosol] + Phosphate [cytosol] + Phosphatidylglycerol (dihexadec-9-enoyl, n-C16:1) [extracellular space] | several | - | Soil802|Soil802.peg.583 | -
MNXR102521_e | H2O [cytosol] + ATP [cytosol] + Phosphatidylglycerol (dioctadecanoyl, n-C18:0) [cytosol] -> H+ [cytosol] + ADP [cytosol] + Phosphate [cytosol] + Phosphatidylglycerol (dioctadecanoyl, n-C18:0) [extracellular space] | several | - | Soil802|Soil802.peg.583 | -
MNXR102524_e | Phosphatidylglycerol (dioctadec-11-enoyl, n-C18:1) [cytosol] + H2O [cytosol] + ATP [cytosol] -> H+ [cytosol] + ADP [cytosol] + Phosphate [cytosol] + Phosphatidylglycerol (dioctadec-11-enoyl, n-C18:1) [extracellular space] | several | - | Soil802|Soil802.peg.583 | -
MNXR102553_e | H2O [cytosol] + ATP [cytosol] + Phosphatidylglycerophosphate (dihexadecanoyl, n-C16:0) [cytosol] -> H+ [cytosol] + ADP [cytosol] + Phosphate [cytosol] + Phosphatidylglycerophosphate (dihexadecanoyl, n-C16:0) [extracellular space] | several | - | Soil802|Soil802.peg.2643 or Soil802|Soil802.peg.583 | -
MNXR102870_e | H2O [cytosol] + ATP [cytosol] + Phosphate [extracellular space] -> H+ [cytosol] + ADP [cytosol] + 2 Phosphate [cytosol] | several | - | Soil802|Soil802.peg.1567 or (Soil802|Soil802.peg.1568 and Soil802|Soil802.peg.1569 and Soil802|Soil802.peg.1570) | -
MNXR102872_e | H+ [extracellular space] + Phosphate [extracellular space] <-> H+ [cytosol] + Phosphate [cytosol] | several | - | Soil802|Soil802.peg.1565 | -
MNXR102874_e | 3 Sodium [extracellular space] + Phosphate [extracellular space] -> 3 Sodium [cytosol] + Phosphate [cytosol] | several | - | - | -
MNXR100808_e | Diphosphate [cytosol] + H2O [cytosol] -> 2 Phosphate [cytosol] + H+ [extracellular space] | several | - | Soil802|Soil802.peg.1231 | -
MNXR103385_e | H+ [extracellular space] + Pyruvate [extracellular space] <-> H+ [cytosol] + Pyruvate [cytosol] | several | - | Soil802|Soil802.peg.1211 | -
MNXR101363_c | Phosphoenolpyruvate [cytosol] + Maltose [extracellular space] <-> Pyruvate [cytosol] + maltose 6 phosphate [cytosol] | several | - | Soil802|Soil802.peg.3688 | -
MNXR104643_c | Phosphoenolpyruvate [cytosol] + Sucrose [extracellular space] <-> 6 Phosphosucrose [cytosol] + Pyruvate [cytosol] | several | - | Soil802|Soil802.peg.3688 | -
MNXR100237_c | Phosphoenolpyruvate [cytosol] + D-Glucose [extracellular space] <-> D-Glucose 6-phosphate [cytosol] + Pyruvate [cytosol] | several | - | Soil802|Soil802.peg.3688 | -
MNXR103387_e | Pyruvate [extracellular space] + Sodium [extracellular space] -> Pyruvate [cytosol] + Sodium [cytosol] | several | - | Soil802|Soil802.peg.1211 | -
MNXR104466_e | H+ [extracellular space] + Sulfate [extracellular space] -> H+ [cytosol] + Sulfate [cytosol] | several | - | Soil802|Soil802.peg.2218 or Soil802|Soil802.peg.2837 | -
MNXR138845_e | Sulfur [extracellular space] <-> Sulfur [cytosol] | several | - | none (spontaneous) | -
MNXR104639_e | H2O [cytosol] + ATP [cytosol] + Sucrose [extracellular space] -> H+ [cytosol] + Sucrose [cytosol] + ADP [cytosol] + Phosphate [cytosol] | several | - | Soil802|Soil802.peg.1618 and Soil802|Soil802.peg.1799 and Soil802|Soil802.peg.1800 and Soil802|Soil802.peg.1801 | -
MNXR104655_e | H2O [cytosol] + ATP [cytosol] + Sulfate [extracellular space] -> H+ [cytosol] + Sulfate [cytosol] + ADP [cytosol] + Phosphate [cytosol] | several | - | Soil802|Soil802.peg.1697 or Soil802|Soil802.peg.1699 or Soil802|Soil802.peg.3994 or (Soil802|Soil802.peg.1697 and Soil802|Soil802.peg.1699) or (Soil802|Soil802.peg.2072 and Soil802|Soil802.peg.2073 and Soil802|Soil802.peg.2074 and Soil802|Soil802.peg.2075) | -
MNXR104805_e | NADH [cytosol] + NADP+ [cytosol] + 2 H+ [extracellular space] -> 2 H+ [cytosol] + NADPH [cytosol] + NAD+ [cytosol] | several | - | Soil802|Soil802.peg.1074 and Soil802|Soil802.peg.1075 | -
MNXR105155_e | H2O [cytosol] + ATP [cytosol] + Urea [extracellular space] -> H+ [cytosol] + Urea [cytosol] + ADP [cytosol] + Phosphate [cytosol] | several | - | Soil802|Soil802.peg.1249 and Soil802|Soil802.peg.1250 and Soil802|Soil802.peg.1253 | -
MNXR105156_e | Urea [extracellular space] <-> Urea [cytosol] | several | - | Soil802|Soil802.peg.1713 or Soil802|Soil802.peg.3691 | -
MNXR105187_e | H2O [cytosol] + ATP [cytosol] + L-Valine [extracellular space] -> H+ [cytosol] + L-Valine [cytosol] + ADP [cytosol] + Phosphate [cytosol] | several | - | (Soil802|Soil802.peg.1250 and Soil802|Soil802.peg.1252 and Soil802|Soil802.peg.633) or (Soil802|Soil802.peg.1253 and Soil802|Soil802.peg.633 and Soil802|Soil802.peg.634) | -
MNXR105188_e | H+ [extracellular space] + L-Valine [extracellular space] <-> H+ [cytosol] + L-Valine [cytosol] | several | - | - | -
MNXR100753_c | 2 H+ [cytosol] + H2 [cytosol] + Ubiquinone-8 [cytosol] -> Ubiquinol-8 [cytosol] + 2 H+ [extracellular space] | several | - | Soil802|Soil802.peg.1347 | -
MNXR136581_c | H+ [cytosol] + Diphosphate [cytosol] -> H+ [extracellular space] + PPi [extracellular space] | several | - | Soil802|Soil802.peg.1565 | -
MNXR96495_c | H2O [cytosol] + ATP [cytosol] + Cd2 plus [cytosol] -> H+ [cytosol] + ADP [cytosol] + Phosphate [cytosol] + Cd2 plus [extracellular space] | several | - | Soil802|Soil802.peg.318 or Soil802|Soil802.peg.907 or Soil802|Soil802.peg.2312 | -
MNXR96498_c | Cd2 plus [cytosol] + H+ [extracellular space] + Potassium [extracellular space] <-> H+ [cytosol] + Potassium [cytosol] + Cd2 plus [extracellular space] | several | - | Soil802|Soil802.peg.1850 | -
MNXR100939_e | Potassium [cytosol] + H+ [extracellular space] -> H+ [cytosol] + Potassium [extracellular space] | several | - | Soil802|Soil802.peg.1049 or Soil802|Soil802.peg.3163 | -
MNXR96822_e | Co2+ [cytosol] + H+ [extracellular space] + Potassium [extracellular space] -> H+ [cytosol] + Potassium [cytosol] + Co2+ [extracellular space] | several | - | Soil802|Soil802.peg.1850 | -
MNXR96862_e | H2O [cytosol] + ATP [cytosol] + Co2+ [extracellular space] -> H+ [cytosol] + ADP [cytosol] + Phosphate [cytosol] + Co2+ [cytosol] | several | - | Soil802|Soil802.peg.1439 or Soil802|Soil802.peg.3200 | -
MNXR96820_e | Co2+ [cytosol] + H+ [extracellular space] -> H+ [cytosol] + Co2+ [extracellular space] | several | - | Soil802|Soil802.peg.1850 | -
MNXR96821_e | Co2+ [cytosol] <-> Co2+ [extracellular space] | several | - | Soil802|Soil802.peg.540 | -
MNXR99507_e | Fe2+ [cytosol] + H+ [extracellular space] + Potassium [extracellular space] -> H+ [cytosol] + Potassium [cytosol] + Fe2+ [extracellular space] | several | - | Soil802|Soil802.peg.1850 | -
MNXR99504_e | H2O [cytosol] + ATP [cytosol] + Fe2+ [extracellular space] -> H+ [cytosol] + Fe2+ [cytosol] + ADP [cytosol] + Phosphate [cytosol] | several | - | Soil802|Soil802.peg.2188 or (Soil802|Soil802.peg.1472 and Soil802|Soil802.peg.1546) | -

Subsystem: Transport